SRR22360836_bin.7 (ParkinsonLab/Chicken_microbiome): dTDP-L-rhamnose biosynthesis
Organism: an organism or community that the file does not name
5 reactions and 1 gene.

- Glucose-1-phosphate ⇌ D-glucose-6-phosphate in the cytosol. alpha-D-Glucose 1-phosphate 1,6-phosphomutase (EC 5.4.2.2, 2.7.5.1), encoded by k141_7834_4_1056. KEGG R08639; MetaNetX MNXR102548.
- Ribose 1-phosphate ⇌ ribose-5-phosphate in the cytosol. D-Ribose 1,5-phosphomutase (EC 5.4.2.2, 2.7.5.1), encoded by k141_7834_4_1056. MetaNetX MNXR106810.
- alpha-D-Hexose 1-phosphate ⇌ alpha-D-Hexose 6-phosphate in the cytosol. alpha-D-Hexose 1-phosphate 1,6-phosphomutase (EC 5.4.2.2, 2.7.5.1), encoded by k141_7834_4_1056. KEGG R03319; MetaNetX MNXR108091.
- Glucose-1-phosphate ⇌ beta-D-Glucose 6-phosphate in the cytosol. alpha-D-glucose 1,6-phosphomutase (EC 5.4.2.2, 2.7.5.1), encoded by k141_7834_4_1056.
- Ribose 1-phosphate ⇌ alpha-D-Ribose 5-phosphate in the cytosol. D-Ribose 1,5-phosphomutase (EC 5.4.2.2, 2.7.5.1), encoded by k141_7834_4_1056.